A KEGG organism pathway
Organism: Actinomyces naeslundii (Prokaryotes > Bacteria > Actinomycetota > Actinomyces) (part 2 of 5)
The steps and any description are KEGG's general ones. This genome's genes are matched to them by orthology.

## Reaction sequence 11
6) L-2-Amino-6-oxoheptanedioate <=> meso-2,6-Diaminoheptanedioate. meso-2,6-Diaminoheptanedioate + NADP+ + H2O <=> L-2-Amino-6-oxoheptanedioate + Ammonia + NADPH + H+ (R02755, EC 1.4.1.16). Catalysed by diaminopimelate dehydrogenase: ATCC27039_26750.
7) meso-2,6-Diaminoheptanedioate <=> L-Lysine. meso-2,6-Diaminoheptanedioate <=> L-Lysine + CO2 (R00451, EC 4.1.1.20). Catalysed by diaminopimelate decarboxylase: lysA (ATCC27039_15270).

## Reaction sequence 12
1) D-Fructose 6-phosphate <=> D-Glucosamine 6-phosphate. L-Glutamine + D-Fructose 6-phosphate <=> L-Glutamate + D-Glucosamine 6-phosphate (R00768, EC 2.6.1.16). Catalysed by glutamine---fructose-6-phosphate transaminase (isomerizing): glmS (ATCC27039_02160).
2) D-Glucosamine 6-phosphate <=> alpha-D-Glucosamine 1-phosphate. alpha-D-Glucosamine 1-phosphate <=> D-Glucosamine 6-phosphate (R02060, EC 5.4.2.10). Catalysed by phosphoglucosamine mutase: glmM (ATCC27039_02060).
3) alpha-D-Glucosamine 1-phosphate <=> N-Acetyl-alpha-D-glucosamine 1-phosphate. Acetyl-CoA + alpha-D-Glucosamine 1-phosphate <=> CoA + N-Acetyl-alpha-D-glucosamine 1-phosphate (R05332, EC 2.3.1.157). Catalysed by bifunctional UDP-N-acetylglucosamine pyrophosphorylase / glucosamine-1-phosphate N-acetyltransferase: ATCC27039_26830.
4) N-Acetyl-alpha-D-glucosamine 1-phosphate <=> UDP-N-acetyl-alpha-D-glucosamine. UTP + N-Acetyl-alpha-D-glucosamine 1-phosphate <=> Diphosphate + UDP-N-acetyl-alpha-D-glucosamine (R00416, EC 2.7.7.23). Catalysed by bifunctional UDP-N-acetylglucosamine pyrophosphorylase / glucosamine-1-phosphate N-acetyltransferase: ATCC27039_26830.
5) UDP-N-acetyl-alpha-D-glucosamine <=> UDP-N-acetyl-3-(1-carboxyvinyl)-D-glucosamine. Phosphoenolpyruvate + UDP-N-acetyl-alpha-D-glucosamine <=> UDP-N-acetyl-3-(1-carboxyvinyl)-D-glucosamine + Orthophosphate (R00660, EC 2.5.1.7). Catalysed by UDP-N-acetylglucosamine 1-carboxyvinyltransferase: murA (ATCC27039_06120).
6) UDP-N-acetyl-3-(1-carboxyvinyl)-D-glucosamine <=> UDP-N-acetylmuramate. UDP-N-acetylmuramate + NAD+ <=> UDP-N-acetyl-3-(1-carboxyvinyl)-D-glucosamine + NADH + H+ (R03191, EC 1.3.1.98). Catalysed by UDP-N-acetylmuramate dehydrogenase: murB (ATCC27039_01460). Alternatively: UDP-N-acetylmuramate + NADP+ <=> UDP-N-acetyl-3-(1-carboxyvinyl)-D-glucosamine + NADPH + H+ (R03192, EC 1.3.1.98). Catalysed by UDP-N-acetylmuramate dehydrogenase: murB.

## Reaction sequence 13
1) Chorismate <=> Anthranilate. Chorismate + Ammonia <=> Anthranilate + Pyruvate + H2O (R00985, EC 4.1.3.27). Catalysed by anthranilate synthase component I: trpE (ATCC27039_07080); anthranilate synthase component II: trpG (ATCC27039_07070). Alternatively: Chorismate + L-Glutamine <=> Anthranilate + Pyruvate + L-Glutamate (R00986, EC 4.1.3.27). Catalysed by anthranilate synthase component I: trpE; anthranilate synthase component II: trpG.
2) Anthranilate <=> N-(5-Phospho-D-ribosyl)anthranilate. N-(5-Phospho-D-ribosyl)anthranilate + Diphosphate <=> Anthranilate + 5-Phospho-alpha-D-ribose 1-diphosphate (R01073, EC 2.4.2.18). Catalysed by anthranilate phosphoribosyltransferase: trpD (ATCC27039_07060).
3) N-(5-Phospho-D-ribosyl)anthranilate <=> 1-(2-Carboxyphenylamino)-1-deoxy-D-ribulose 5-phosphate (R03509, EC 5.3.1.24). Catalysed by phosphoribosyl isomerase A: hisA.
4) 1-(2-Carboxyphenylamino)-1-deoxy-D-ribulose 5-phosphate <=> Indoleglycerol phosphate. 1-(2-Carboxyphenylamino)-1-deoxy-D-ribulose 5-phosphate <=> Indoleglycerol phosphate + CO2 + H2O (R03508, EC 4.1.1.48). Catalysed by indole-3-glycerol phosphate synthase: trpC (ATCC27039_08630).
5) Indoleglycerol phosphate <=> L-Tryptophan. L-Serine + Indoleglycerol phosphate <=> L-Tryptophan + D-Glyceraldehyde 3-phosphate + H2O (R02722, EC 4.2.1.20). Catalysed by tryptophan synthase alpha chain: trpA (ATCC27039_07040); tryptophan synthase beta chain: ATCC27039_07050.

## Reaction sequence 14
1) L-Glutamate <=> N-Acetyl-L-glutamate. Acetyl-CoA + L-Glutamate <=> CoA + N-Acetyl-L-glutamate (R00259, EC 2.3.1.1). Catalysed by amino-acid N-acetyltransferase: ATCC27039_01240; glutamate N-acetyltransferase / amino-acid N-acetyltransferase: argJ (ATCC27039_11660).
2) N-Acetyl-L-glutamate <=> N-Acetyl-L-glutamate 5-phosphate. ATP + N-Acetyl-L-glutamate <=> ADP + N-Acetyl-L-glutamate 5-phosphate (R02649, EC 2.7.2.8). Catalysed by acetylglutamate kinase: argB (ATCC27039_11650).
3) N-Acetyl-L-glutamate 5-phosphate <=> N-Acetyl-L-glutamate 5-semialdehyde. N-Acetyl-L-glutamate 5-semialdehyde + Orthophosphate + NADP+ <=> N-Acetyl-L-glutamate 5-phosphate + NADPH + H+ (R03443, EC 1.2.1.38). Catalysed by N-acetyl-gamma-glutamyl-phosphate reductase: argC (ATCC27039_11670).
4) N-Acetyl-L-glutamate 5-semialdehyde <=> N-Acetylornithine. N-Acetylornithine + 2-Oxoglutarate <=> N-Acetyl-L-glutamate 5-semialdehyde + L-Glutamate (R02283, EC 2.6.1.11). Catalysed by acetylornithine/N-succinyldiaminopimelate aminotransferase: argD (ATCC27039_11640).
5) N-Acetylornithine <=> L-Ornithine. N-Acetylornithine + L-Glutamate <=> L-Ornithine + N-Acetyl-L-glutamate (R02282, EC 2.3.1.35). Catalysed by glutamate N-acetyltransferase / amino-acid N-acetyltransferase: argJ.

## Reaction sequence 15
1) IMP <=> Xanthosine 5'-phosphate. IMP + NAD+ + H2O <=> Xanthosine 5'-phosphate + NADH + H+ (R01130, EC 1.1.1.205). Catalysed by IMP dehydrogenase: guaB (ATCC27039_02410), ATCC27039_02440.
2) Xanthosine 5'-phosphate <=> GMP. ATP + Xanthosine 5'-phosphate + Ammonia <=> AMP + Diphosphate + GMP (R01230, EC 6.3.5.2). Catalysed by GMP synthase (glutamine-hydrolysing): guaA (ATCC27039_02850), ATCC27039_20970, ATCC27039_21490. Alternatively: ATP + Xanthosine 5'-phosphate + L-Glutamine + H2O <=> AMP + Diphosphate + GMP + L-Glutamate (R01231, EC 6.3.5.2). Catalysed by GMP synthase (glutamine-hydrolysing): guaA, ATCC27039_20970, ATCC27039_21490.
3) GMP <=> GDP. ATP + GMP <=> ADP + GDP (R00332, EC 2.7.4.8). Catalysed by guanylate kinase: gmk (ATCC27039_09870).
4) GDP <=> GTP. ATP + GDP <=> ADP + GTP (R00330, EC 2.7.4.6). Catalysed by nucleoside-diphosphate kinase: ndk.

## Reaction sequence 16
1) UMP <=> UDP. ATP + UMP <=> ADP + UDP (R00158, EC 2.7.4.22). Catalysed by uridylate kinase: pyrH (ATCC27039_12920).
2) UDP <=> UTP. ATP + UDP <=> ADP + UTP (R00156, EC 2.7.4.6). Catalysed by nucleoside-diphosphate kinase: ndk.
3) UTP <=> CTP. ATP + UTP + Ammonia <=> ADP + Orthophosphate + CTP (R00571, EC 6.3.4.2). Catalysed by CTP synthase: pyrG (ATCC27039_11420). Alternatively: ATP + UTP + L-Glutamine + H2O <=> ADP + Orthophosphate + CTP + L-Glutamate (R00573, EC 6.3.4.2). Catalysed by CTP synthase: pyrG.
4) CTP <=> CDP. ATP + CDP <=> ADP + CTP (R00570, EC 2.7.4.6). Catalysed by nucleoside-diphosphate kinase: ndk.

## Reaction sequence 17
1) L-Valine <=> 3-Methyl-2-oxobutanoic acid. Reaction R01214 (ilvE), as in step 5 of reaction sequence 4.
2) 3-Methyl-2-oxobutanoic acid <=> 2-Dehydropantoate. 5,10-Methylenetetrahydrofolate + 3-Methyl-2-oxobutanoic acid + H2O <=> Tetrahydrofolate + 2-Dehydropantoate (R01226, EC 2.1.2.11). Catalysed by 3-methyl-2-oxobutanoate hydroxymethyltransferase: panB (ATCC27039_10850).
3) 2-Dehydropantoate <=> (R)-Pantoate. (R)-Pantoate + NADP+ <=> 2-Dehydropantoate + NADPH + H+ (R02472, EC 1.1.1.169). Catalysed by 2-dehydropantoate 2-reductase: ATCC27039_12210.
4) New starting compound: L-Aspartate <=> beta-Alanine. L-Aspartate <=> beta-Alanine + CO2 (R00489, EC 4.1.1.11). Catalysed by aspartate 1-decarboxylase: panD (ATCC27039_00840).
5) (R)-Pantoate + beta-Alanine <=> Pantothenate. ATP + (R)-Pantoate + beta-Alanine <=> AMP + Diphosphate + Pantothenate (R02473, EC 6.3.2.1). Catalysed by pantoate--beta-alanine ligase: panC (ATCC27039_00830).

## Reaction sequence 18
1) Pantothenate <=> D-4'-Phosphopantothenate. ATP + Pantothenate <=> ADP + D-4'-Phosphopantothenate (R03018, EC 2.7.1.33). Catalysed by type I pantothenate kinase: coaA (ATCC27039_02150).
2) D-4'-Phosphopantothenate <=> (R)-4'-Phosphopantothenoyl-L-cysteine. CTP + D-4'-Phosphopantothenate + L-Cysteine <=> CMP + Diphosphate + (R)-4'-Phosphopantothenoyl-L-cysteine (R04231, EC 6.3.2.5). Catalysed by phosphopantothenoylcysteine decarboxylase / phosphopantothenate---cysteine ligase: dfp (ATCC27039_09850).
3) (R)-4'-Phosphopantothenoyl-L-cysteine <=> Pantetheine 4'-phosphate. (R)-4'-Phosphopantothenoyl-L-cysteine <=> Pantetheine 4'-phosphate + CO2 (R03269, EC 4.1.1.36). Catalysed by phosphopantothenoylcysteine decarboxylase / phosphopantothenate---cysteine ligase: dfp.
4) Pantetheine 4'-phosphate <=> Dephospho-CoA. ATP + Pantetheine 4'-phosphate <=> Diphosphate + Dephospho-CoA (R03035, EC 2.7.7.3). Catalysed by pantetheine-phosphate adenylyltransferase: coaD (ATCC27039_06350).
5) Dephospho-CoA <=> CoA. ATP + Dephospho-CoA <=> ADP + CoA (R00130, EC 2.7.1.24). Catalysed by dephospho-CoA kinase: coaE (ATCC27039_08730).

## Reaction sequence 19
1) IMP <=> N6-(1,2-Dicarboxyethyl)-AMP. GTP + IMP + L-Aspartate <=> GDP + Orthophosphate + N6-(1,2-Dicarboxyethyl)-AMP (R01135, EC 6.3.4.4). Catalysed by adenylosuccinate synthase: purA (ATCC27039_19100).
2) N6-(1,2-Dicarboxyethyl)-AMP <=> AMP. N6-(1,2-Dicarboxyethyl)-AMP <=> Fumarate + AMP (R01083, EC 4.3.2.2). Catalysed by adenylosuccinate lyase: ATCC27039_22250.
3) AMP <=> ADP. ATP + AMP <=> 2 ADP (R00127, EC 2.7.4.3). Catalysed by adenylate kinase: adk (ATCC27039_01900).
4) ADP <=> ATP. ATP + NDP <=> ADP + Nucleoside triphosphate (R00331, EC 2.7.4.6). Catalysed by nucleoside-diphosphate kinase: ndk.

## Reaction sequence 20
1) Tetrahydrofolate <=> 5,10-Methylenetetrahydrofolate. 5,10-Methylenetetrahydrofolate + Glycine + H2O <=> Tetrahydrofolate + L-Serine (R00945, EC 2.1.2.1). Catalysed by glycine hydroxymethyltransferase: glyA (ATCC27039_03580).
2) 5,10-Methylenetetrahydrofolate <=> 5,10-Methenyltetrahydrofolate. 5,10-Methylenetetrahydrofolate + NADP+ <=> 5,10-Methenyltetrahydrofolate + NADPH (R01220, EC 1.5.1.5). Catalysed by methylenetetrahydrofolate dehydrogenase (NADP+) / methenyltetrahydrofolate cyclohydrolase: folD (ATCC27039_03590).
3) 5,10-Methenyltetrahydrofolate <=> 10-Formyltetrahydrofolate. 5,10-Methenyltetrahydrofolate + H2O <=> 10-Formyltetrahydrofolate + H+ (R01655, EC 3.5.4.9). Catalysed by methylenetetrahydrofolate dehydrogenase (NADP+) / methenyltetrahydrofolate cyclohydrolase: folD.
4) 10-Formyltetrahydrofolate <=> Tetrahydrofolate. Tetrahydrofolate + Formate + ATP <=> ADP + Orthophosphate + 10-Formyltetrahydrofolate (R00943, EC 6.3.4.3). Catalysed by formate--tetrahydrofolate ligase: fhs (ATCC27039_05810).

## Reaction sequence 21
1) alpha-D-Glucose <=> alpha-D-Glucose 6-phosphate. Reaction R01786 (ATCC27039_04970, ATCC27039_24060), as in step 1 of reaction sequence 6. Alternatively: Reaction R02189 (ATCC27039_02020, ppgK), as in step 1 of reaction sequence 6.
2) alpha-D-Glucose 6-phosphate <=> D-Glucose 1-phosphate. D-Glucose 1-phosphate <=> alpha-D-Glucose 6-phosphate (R00959, EC 5.4.2.2). Catalysed by phosphoglucomutase: ATCC27039_22110.
3) D-Glucose 1-phosphate <=> UDP-glucose. UTP + D-Glucose 1-phosphate <=> Diphosphate + UDP-glucose (R00289, EC 2.7.7.9). Catalysed by UTP--glucose-1-phosphate uridylyltransferase: ATCC27039_08830.

## Reaction sequence 22
1) 3-Methyl-2-oxobutanoic acid + Acetyl-CoA <=> alpha-Isopropylmalate. alpha-Isopropylmalate + CoA <=> Acetyl-CoA + 3-Methyl-2-oxobutanoic acid + H2O (R01213, EC 2.3.3.13). Catalysed by 2-isopropylmalate synthase: leuA (ATCC27039_07460).
2) alpha-Isopropylmalate => (2R,3S)-3-Isopropylmalate. alpha-Isopropylmalate <=> 2-Isopropylmaleate + H2O (R03968, EC 4.2.1.33). Catalysed by 3-isopropylmalate/(R)-2-methylmalate dehydratase large subunit: leuC (ATCC27039_06100); 3-isopropylmalate/(R)-2-methylmalate dehydratase small subunit: leuD (ATCC27039_06110). Then: (2R,3S)-3-Isopropylmalate <=> 2-Isopropylmaleate + H2O (R04001, EC 4.2.1.33). Catalysed by 3-isopropylmalate/(R)-2-methylmalate dehydratase large subunit: leuC; 3-isopropylmalate/(R)-2-methylmalate dehydratase small subunit: leuD.
3) (2R,3S)-3-Isopropylmalate <=> 4-Methyl-2-oxopentanoate. (2R,3S)-3-Isopropylmalate + NAD+ <=> (2S)-2-Isopropyl-3-oxosuccinate + NADH + H+ (R04426, EC 1.1.1.85). Catalysed by 3-isopropylmalate dehydrogenase: leuB (ATCC27039_04490). Then: 4-Methyl-2-oxopentanoate + CO2 <=> (2S)-2-Isopropyl-3-oxosuccinate (R01652). Non-enzymatic.

## Reaction sequence 23
1) Octanoyl-[acp] <=> [Lipoyl-carrier protein E2]-N6-octanoyl-L-lysine. Octanoyl-[acp] + Lipoyl-carrier protein E2 <=> [Lipoyl-carrier protein E2]-N6-octanoyl-L-lysine + Acyl-carrier protein (R12427, EC 2.3.1.181). Catalysed by lipoyl(octanoyl) transferase: lipB (ATCC27039_10750).
2) [Lipoyl-carrier protein E2]-N6-octanoyl-L-lysine <=> Enzyme N6-(dihydrolipoyl)lysine. [Lipoyl-carrier protein E2]-N6-octanoyl-L-lysine + [Fe-S] cluster scaffold protein carrying a [4Fe-4S]2+ cluster + 2 S-Adenosyl-L-methionine + 2 Reduced [2Fe-2S] ferredoxin + 8 H+ <=> Enzyme N6-(dihydrolipoyl)lysine + [Fe-S] cluster scaffold protein + 2 Hydrogen sulfide + 4 Fe2+ + 2 L-Methionine + 2 5'-Deoxyadenosine + 2 Oxidized [2Fe-2S] ferredoxin (R12423, EC 2.8.1.8). Catalysed by lipoyl synthase: lipA (ATCC27039_10760).
3) From the substrate of step 1: Octanoyl-[acp] <=> [Glycine cleavage system H]-N6-octanoyl-L-lysine. Octanoyl-[acp] + Glycine cleavage system H <=> [Glycine cleavage system H]-N6-octanoyl-L-lysine + Acyl-carrier protein (R12428, EC 2.3.1.181). Catalysed by lipoyl(octanoyl) transferase: lipB.
4) [Glycine cleavage system H]-N6-octanoyl-L-lysine <=> Dihydrolipoylprotein. [Glycine cleavage system H]-N6-octanoyl-L-lysine + [Fe-S] cluster scaffold protein carrying a [4Fe-4S]2+ cluster + 2 S-Adenosyl-L-methionine + 2 Reduced [2Fe-2S] ferredoxin + 8 H+ <=> Dihydrolipoylprotein + [Fe-S] cluster scaffold protein + 2 Hydrogen sulfide + 4 Fe2+ + 2 L-Methionine + 2 5'-Deoxyadenosine + 2 Oxidized [2Fe-2S] ferredoxin (R12424, EC 2.8.1.8). Catalysed by lipoyl synthase: lipA.

## Reaction sequence 24
1) 5-(2-Hydroxyethyl)-4-methylthiazole <=> 4-Methyl-5-(2-phosphooxyethyl)thiazole. ATP + 5-(2-Hydroxyethyl)-4-methylthiazole <=> ADP + 4-Methyl-5-(2-phosphooxyethyl)thiazole (R04448, EC 2.7.1.50). Catalysed by hydroxyethylthiazole kinase: thiM (ATCC27039_07860).
2) New starting compound: 4-Amino-5-hydroxymethyl-2-methylpyrimidine <=> 4-Amino-2-methyl-5-(phosphooxymethyl)pyrimidine. ATP + 4-Amino-5-hydroxymethyl-2-methylpyrimidine <=> ADP + 4-Amino-2-methyl-5-(phosphooxymethyl)pyrimidine (R03471, EC 2.7.1.49). Catalysed by hydroxymethylpyrimidine/phosphomethylpyrimidine kinase: thiD (ATCC27039_07880).
3) 4-Amino-2-methyl-5-(phosphooxymethyl)pyrimidine <=> 4-Amino-5-hydroxymethyl-2-methylpyrimidine diphosphate. ATP + 4-Amino-2-methyl-5-(phosphooxymethyl)pyrimidine <=> ADP + 4-Amino-5-hydroxymethyl-2-methylpyrimidine diphosphate (R04509, EC 2.7.4.7). Catalysed by hydroxymethylpyrimidine/phosphomethylpyrimidine kinase: thiD.
4) 4-Amino-5-hydroxymethyl-2-methylpyrimidine diphosphate + 4-Methyl-5-(2-phosphooxyethyl)thiazole <=> Thiamin monophosphate. 4-Amino-5-hydroxymethyl-2-methylpyrimidine diphosphate + 4-Methyl-5-(2-phosphooxyethyl)thiazole <=> Diphosphate + Thiamin monophosphate (R03223, EC 2.5.1.3). Catalysed by thiamine-phosphate pyrophosphorylase: thiE (ATCC27039_07870).

## Reaction sequence 25
1) 3-Phospho-D-glycerate <=> 3-Phosphonooxypyruvate. 3-Phospho-D-glycerate + NAD+ <=> 3-Phosphonooxypyruvate + NADH + H+ (R01513, EC 1.1.1.95). Catalysed by D-3-phosphoglycerate dehydrogenase / 2-oxoglutarate reductase: ATCC27039_23770.
2) 3-Phosphonooxypyruvate <=> O-Phospho-L-serine. O-Phospho-L-serine + 2-Oxoglutarate <=> 3-Phosphonooxypyruvate + L-Glutamate (R04173, EC 2.6.1.52). Catalysed by phosphoserine aminotransferase: serC (ATCC27039_23760).
3) O-Phospho-L-serine <=> L-Serine. O-Phospho-L-serine + H2O <=> L-Serine + Orthophosphate (R00582, EC 3.1.3.3). Catalysed by phosphoserine phosphatase: serB (ATCC27039_07620).

## Reaction sequence 26
1) Dimethylallyl diphosphate + Isopentenyl diphosphate <=> Geranyl diphosphate. Dimethylallyl diphosphate + Isopentenyl diphosphate <=> Diphosphate + Geranyl diphosphate (R01658, EC 2.5.1.1). Catalysed by geranylgeranyl diphosphate synthase, type I: ATCC27039_07840.
2) Geranyl diphosphate + Isopentenyl diphosphate <=> trans,trans-Farnesyl diphosphate. Geranyl diphosphate + Isopentenyl diphosphate <=> Diphosphate + trans,trans-Farnesyl diphosphate (R02003, EC 2.5.1.10). Catalysed by geranylgeranyl diphosphate synthase, type I: ATCC27039_07840.
3) trans,trans-Farnesyl diphosphate + Isopentenyl diphosphate <=> Geranylgeranyl diphosphate. trans,trans-Farnesyl diphosphate + Isopentenyl diphosphate <=> Diphosphate + Geranylgeranyl diphosphate (R02061, EC 2.5.1.29). Catalysed by geranylgeranyl diphosphate synthase, type I: ATCC27039_07840.

## Reaction sequence 27
1) L-Glutamate <=> L-Glutamyl 5-phosphate. ATP + L-Glutamate <=> ADP + L-Glutamyl 5-phosphate (R00239, EC 2.7.2.11). Catalysed by glutamate 5-kinase: proB (ATCC27039_06500).
2) L-Glutamyl 5-phosphate <=> L-Glutamate 5-semialdehyde. L-Glutamate 5-semialdehyde + Orthophosphate + NADP+ <=> L-Glutamyl 5-phosphate + NADPH + H+ (R03313, EC 1.2.1.41). Catalysed by glutamate-5-semialdehyde dehydrogenase: proA (ATCC27039_06510).
3) L-Glutamate 5-semialdehyde <=> (S)-1-Pyrroline-5-carboxylate. L-Glutamate 5-semialdehyde <=> (S)-1-Pyrroline-5-carboxylate + H2O (R03314). Non-enzymatic.
4) (S)-1-Pyrroline-5-carboxylate <=> L-Proline. L-Proline + NADP+ <=> (S)-1-Pyrroline-5-carboxylate + NADPH + H+ (R01251, EC 1.5.1.2). Catalysed by pyrroline-5-carboxylate reductase: proC (ATCC27039_13530).

## Reaction sequence 28
1) Carbamoyl phosphate + L-Ornithine <=> L-Citrulline. Carbamoyl phosphate + L-Ornithine <=> Orthophosphate + L-Citrulline (R01398, EC 2.1.3.3). Catalysed by ornithine carbamoyltransferase: arcB (ATCC27039_09770).
2) L-Citrulline + L-Aspartate <=> N-(L-Arginino)succinate. ATP + L-Citrulline + L-Aspartate <=> AMP + Diphosphate + N-(L-Arginino)succinate (R01954, EC 6.3.4.5). Catalysed by argininosuccinate synthase: argG (ATCC27039_11620).
3) N-(L-Arginino)succinate <=> L-Arginine + Fumarate. N-(L-Arginino)succinate <=> Fumarate + L-Arginine (R01086, EC 4.3.2.1). Catalysed by argininosuccinate lyase: argH (ATCC27039_11600).

## Reaction sequence 29
1) D-Fructose 6-phosphate <=> D-Mannose 6-phosphate. D-Mannose 6-phosphate <=> D-Fructose 6-phosphate (R00772, EC 5.3.1.8). Catalysed by mannose-6-phosphate isomerase: ATCC27039_16210.
2) D-Mannose 6-phosphate <=> D-Mannose 1-phosphate (R01818, EC 5.4.2.8). Catalysed by phosphomannomutase: ATCC27039_03880.
3) D-Mannose 1-phosphate <=> GDP-mannose. GTP + D-Mannose 1-phosphate <=> Diphosphate + GDP-mannose (R00885, EC 2.7.7.13). Catalysed by mannose-1-phosphate guanylyltransferase: ATCC27039_03740.

## Reaction sequence 30
1) L-Serine <=> O-Acetyl-L-serine. L-Serine + Acetyl-CoA <=> O-Acetyl-L-serine + CoA (R00586, EC 2.3.1.30). Catalysed by serine O-acetyltransferase: ATCC27039_13950.
2) O-Acetyl-L-serine + Hydrogen sulfide <=> L-Cysteine. O-Acetyl-L-serine + Hydrogen sulfide <=> L-Cysteine + Acetate (R00897, EC 2.5.1.47). Catalysed by cysteine synthase: ATCC27039_13940.

## Reaction sequence 31
1) Acetyl-CoA <=> Acetyl phosphate. Acetyl-CoA + Orthophosphate <=> CoA + Acetyl phosphate (R00230, EC 2.3.1.8). Catalysed by phosphate acetyltransferase: pta (ATCC27039_02550).
2) Acetyl phosphate <=> Acetate. ATP + Acetate <=> ADP + Acetyl phosphate (R00315, EC 2.7.2.1). Catalysed by acetate kinase: ackA (ATCC27039_02540).

## Reaction sequence 32
1) L-Proline <=> (S)-1-Pyrroline-5-carboxylate. L-Proline + Quinone <=> (S)-1-Pyrroline-5-carboxylate + Hydroquinone (R01253, EC 1.5.5.2). Catalysed by RHH-type transcriptional regulator, proline utilization regulon repressor / proline dehydrogenase / delta 1-pyrroline-5-carboxylate dehydrogenase: ATCC27039_07400.
2) (S)-1-Pyrroline-5-carboxylate <=> L-Glutamate 5-semialdehyde. L-Glutamate 5-semialdehyde <=> (S)-1-Pyrroline-5-carboxylate + H2O (R03314). Non-enzymatic.
3) L-Glutamate 5-semialdehyde <=> L-Glutamate. L-Glutamate 5-semialdehyde + NADP+ + H2O <=> L-Glutamate + NADPH + H+ (R13148, EC 1.2.1.88). Catalysed by RHH-type transcriptional regulator, proline utilization regulon repressor / proline dehydrogenase / delta 1-pyrroline-5-carboxylate dehydrogenase: ATCC27039_07400.

## Reaction sequence 33
1) UDP-N-acetyl-alpha-D-glucosamine <=> UDP-N-acetyl-D-mannosamine (R00420, EC 5.1.3.14). Catalysed by UDP-N-acetylglucosamine 2-epimerase (non-hydrolysing): ATCC27039_12090, ATCC27039_16480.
2) UDP-N-acetyl-D-mannosamine <=> UDP-N-acetyl-D-mannosaminouronate. UDP-N-acetyl-D-mannosamine + 2 NAD+ + H2O <=> UDP-N-acetyl-D-mannosaminouronate + 2 NADH + 2 H+ (R03317, EC 1.1.1.336). Catalysed by UDP-N-acetyl-D-mannosaminuronic acid dehydrogenase: ATCC27039_04540.

## Reaction sequence 34 (genes listed for only part of it)
1) GTP <=> Formamidopyrimidine nucleoside triphosphate. GTP + H2O <=> Formamidopyrimidine nucleoside triphosphate (R00428, EC 3.5.4.16). Catalysed by GTP cyclohydrolase IA: folE (ATCC27039_00660).
2) Formamidopyrimidine nucleoside triphosphate <=> 2,5-Diaminopyrimidine nucleoside triphosphate. Formamidopyrimidine nucleoside triphosphate + H2O <=> 2,5-Diaminopyrimidine nucleoside triphosphate + Formate (R05046, EC 3.5.4.16). Catalysed by GTP cyclohydrolase IA: folE.
3) 2,5-Diaminopyrimidine nucleoside triphosphate <=> 2,5-Diamino-6-(5'-triphosphoryl-3',4'-trihydroxy-2'-oxopentyl)-amino-4-oxopyrimidine (R05048, EC 3.5.4.16). Catalysed by GTP cyclohydrolase IA: folE.
4) 2,5-Diamino-6-(5'-triphosphoryl-3',4'-trihydroxy-2'-oxopentyl)-amino-4-oxopyrimidine <=> 7,8-Dihydroneopterin 3'-triphosphate. 7,8-Dihydroneopterin 3'-triphosphate + H2O <=> 2,5-Diamino-6-(5'-triphosphoryl-3',4'-trihydroxy-2'-oxopentyl)-amino-4-oxopyrimidine (R04639, EC 3.5.4.16). Catalysed by GTP cyclohydrolase IA: folE.
5) 7,8-Dihydroneopterin 3'-triphosphate <=> Dihydroneopterin phosphate. Reaction R04638. No gene is listed for this step.
6) Dihydroneopterin phosphate <=> 7,8-Dihydroneopterin. Reaction R04621. No gene is listed for this step.
7) 7,8-Dihydroneopterin <=> 6-(Hydroxymethyl)-7,8-dihydropterin. Reaction R03504. No gene is listed for this step.
8) 6-(Hydroxymethyl)-7,8-dihydropterin <=> 6-Hydroxymethyl-7,8-dihydropterin diphosphate. Reaction R03503. No gene is listed for this step.
9) From the product of step 7: 6-(Hydroxymethyl)-7,8-dihydropterin <=> Dihydropteroate. 6-(Hydroxymethyl)-7,8-dihydropterin + 4-Aminobenzoate <=> Dihydropteroate + H2O (R03066, EC 2.5.1.15). Catalysed by dihydropteroate synthase: folP (ATCC27039_00760).
10) From the product of step 8: 6-Hydroxymethyl-7,8-dihydropterin diphosphate <=> Dihydropteroate. 6-Hydroxymethyl-7,8-dihydropterin diphosphate + 4-Aminobenzoate <=> Diphosphate + Dihydropteroate (R03067, EC 2.5.1.15). Catalysed by dihydropteroate synthase: folP.
11) Dihydropteroate <=> Dihydrofolate. ATP + Dihydropteroate + L-Glutamate <=> ADP + Orthophosphate + Dihydrofolate (R02237, EC 6.3.2.12, 6.3.2.17). Catalysed by dihydrofolate synthase / folylpolyglutamate synthase: ATCC27039_13360.
12) Dihydrofolate <=> Tetrahydrofolate. Tetrahydrofolate + NAD+ <=> Dihydrofolate + NADH + H+ (R00936, EC 1.5.1.3). Catalysed by dihydrofolate reductase: ATCC27039_04260. Alternatively: Tetrahydrofolate + NADP+ <=> Dihydrofolate + NADPH + H+ (R00939, EC 1.5.1.3). Catalysed by dihydrofolate reductase: ATCC27039_04260.

## Reaction sequence 35 (genes listed for only part of it)
1) L-Aspartate <=> 4-Phospho-L-aspartate. Reaction R00480 (ATCC27039_20770), as in step 1 of reaction sequence 8.
2) 4-Phospho-L-aspartate <=> L-Aspartate 4-semialdehyde. Reaction R02291 (asd), as in step 2 of reaction sequence 8.
3) L-Aspartate 4-semialdehyde <=> (2S,4S)-4-Hydroxy-2,3,4,5-tetrahydrodipicolinate. Reaction R10147 (ATCC27039_04960, ATCC27039_08280, dapA), as in step 3 of reaction sequence 11.
4) (2S,4S)-4-Hydroxy-2,3,4,5-tetrahydrodipicolinate <=> 2,3,4,5-Tetrahydrodipicolinate. Reaction R04198 (dapB), as in step 4 of reaction sequence 11. Alternatively: Reaction R04199 (dapB), as in step 4 of reaction sequence 11.
5) 2,3,4,5-Tetrahydrodipicolinate <=> N-Succinyl-2-L-amino-6-oxoheptanedioate. Succinyl-CoA + 2,3,4,5-Tetrahydrodipicolinate + H2O <=> CoA + N-Succinyl-2-L-amino-6-oxoheptanedioate (R04365, EC 2.3.1.117). Catalysed by 2,3,4,5-tetrahydropyridine-2,6-dicarboxylate N-succinyltransferase: dapD (ATCC27039_17340).
6) N-Succinyl-2-L-amino-6-oxoheptanedioate <=> N-Succinyl-LL-2,6-diaminoheptanedioate. N-Succinyl-LL-2,6-diaminoheptanedioate + 2-Oxoglutarate <=> N-Succinyl-2-L-amino-6-oxoheptanedioate + L-Glutamate (R04475, EC 2.6.1.17). Catalysed by acetylornithine/N-succinyldiaminopimelate aminotransferase: argD.
7) N-Succinyl-LL-2,6-diaminoheptanedioate <=> LL-2,6-Diaminoheptanedioate. Reaction R02734. No gene is listed for this step.
8) LL-2,6-Diaminoheptanedioate <=> meso-2,6-Diaminoheptanedioate (R02735, EC 5.1.1.7). Catalysed by diaminopimelate epimerase: dapF (ATCC27039_05960).
9) meso-2,6-Diaminoheptanedioate <=> L-Lysine. Reaction R00451 (lysA), as in step 7 of reaction sequence 11.

## Reaction sequence 36 (genes listed for only part of it)
1) GTP <=> 2,5-Diamino-6-(5-phospho-D-ribosylamino)pyrimidin-4(3H)-one. GTP + 4 H2O <=> Formate + 2,5-Diamino-6-(5-phospho-D-ribosylamino)pyrimidin-4(3H)-one + 2 Orthophosphate (R00425, EC 3.5.4.25). Catalysed by 3,4-dihydroxy 2-butanone 4-phosphate synthase / GTP cyclohydrolase II: ribBA (ATCC27039_06900).
2) 2,5-Diamino-6-(5-phospho-D-ribosylamino)pyrimidin-4(3H)-one <=> 5-Amino-6-(5'-phosphoribosylamino)uracil. 2,5-Diamino-6-(5-phospho-D-ribosylamino)pyrimidin-4(3H)-one + H2O <=> 5-Amino-6-(5'-phosphoribosylamino)uracil + Ammonia (R03459, EC 3.5.4.26). Catalysed by diaminohydroxyphosphoribosylaminopyrimidine deaminase / 5-amino-6-(5-phosphoribosylamino)uracil reductase: ATCC27039_06920.
3) 5-Amino-6-(5'-phosphoribosylamino)uracil <=> 5-Amino-6-(5'-phospho-D-ribitylamino)uracil. 5-Amino-6-(5'-phospho-D-ribitylamino)uracil + NADP+ <=> 5-Amino-6-(5'-phosphoribosylamino)uracil + NADPH + H+ (R03458, EC 1.1.1.193). Catalysed by diaminohydroxyphosphoribosylaminopyrimidine deaminase / 5-amino-6-(5-phosphoribosylamino)uracil reductase: ATCC27039_06920.
4) 5-Amino-6-(5'-phospho-D-ribitylamino)uracil <=> 5-Amino-6-(1-D-ribitylamino)uracil. Reaction R07280. No gene is listed for this step.
5) New starting compound: D-Ribulose 5-phosphate <=> L-3,4-Dihydroxybutan-2-one 4-phosphate. D-Ribulose 5-phosphate <=> L-3,4-Dihydroxybutan-2-one 4-phosphate + Formate (R07281, EC 4.1.99.12). Catalysed by 3,4-dihydroxy 2-butanone 4-phosphate synthase / GTP cyclohydrolase II: ribBA.
6) 5-Amino-6-(1-D-ribitylamino)uracil + L-3,4-Dihydroxybutan-2-one 4-phosphate <=> 6,7-Dimethyl-8-(D-ribityl)lumazine. 5-Amino-6-(1-D-ribitylamino)uracil + L-3,4-Dihydroxybutan-2-one 4-phosphate <=> 6,7-Dimethyl-8-(D-ribityl)lumazine + 2 H2O + Orthophosphate (R04457, EC 2.5.1.78). Catalysed by 6,7-dimethyl-8-ribityllumazine synthase: ribH (ATCC27039_06890).
7) 6,7-Dimethyl-8-(D-ribityl)lumazine <=> Riboflavin. 2 6,7-Dimethyl-8-(D-ribityl)lumazine <=> Riboflavin + 5-Amino-6-(1-D-ribitylamino)uracil (R00066, EC 2.5.1.9). Catalysed by riboflavin synthase: ATCC27039_06910.
8) Riboflavin <=> FMN. ATP + Riboflavin <=> ADP + FMN (R00549, EC 2.7.1.26). Catalysed by riboflavin kinase / FMN adenylyltransferase: ATCC27039_12600.
9) FMN <=> FAD. ATP + FMN <=> Diphosphate + FAD (R00161, EC 2.7.7.2). Catalysed by riboflavin kinase / FMN adenylyltransferase: ATCC27039_12600.

## Reaction sequence 37 (genes listed for only part of it)
1) Oxaloacetate <=> Phosphoenolpyruvate. GTP + Oxaloacetate <=> GDP + Phosphoenolpyruvate + CO2 (R00431, EC 4.1.1.32). Catalysed by phosphoenolpyruvate carboxykinase (GTP): pckG (ATCC27039_19030). Alternatively: ITP + Oxaloacetate <=> IDP + Phosphoenolpyruvate + CO2 (R00726, EC 4.1.1.32). Catalysed by phosphoenolpyruvate carboxykinase (GTP): pckG.
2) Phosphoenolpyruvate <=> 2-Phospho-D-glycerate. Reaction R00658 (eno), as in step 9 of reaction sequence 6.
3) 2-Phospho-D-glycerate <=> 3-Phospho-D-glycerate. Reaction R01518 (gpmA), as in step 8 of reaction sequence 6.
4) 3-Phospho-D-glycerate <=> 3-Phospho-D-glyceroyl phosphate. Reaction R01512 (pgk), as in step 7 of reaction sequence 6.
5) 3-Phospho-D-glyceroyl phosphate <=> D-Glyceraldehyde 3-phosphate. Reaction R01061 (gapA, ATCC27039_08960), as in step 6 of reaction sequence 6.
6) D-Glyceraldehyde 3-phosphate <=> Glycerone phosphate. Reaction R01015 (tpiA), as in step 5 of reaction sequence 6.
7) Glycerone phosphate + D-Glyceraldehyde 3-phosphate <=> D-Fructose 1,6-bisphosphate. Reaction R01068 (fba), as in step 4 of reaction sequence 6.
8) D-Fructose 1,6-bisphosphate <=> D-Fructose 6-phosphate. Reaction R00762. No gene is listed for this step.

## Reaction sequence 38 (genes listed for only part of it)
1) L-Glutamate <=> L-Glutamyl-tRNA(Glu). tRNA(Glu) + L-Glutamate + ATP <=> L-Glutamyl-tRNA(Glu) + Diphosphate + AMP (R05578, EC 6.1.1.17). Catalysed by glutamyl-tRNA synthetase: gltX (ATCC27039_05670).
2) L-Glutamyl-tRNA(Glu) <=> (S)-4-Amino-5-oxopentanoate. Reaction R04109. No gene is listed for this step.
3) (S)-4-Amino-5-oxopentanoate <=> 5-Aminolevulinate. 5-Aminolevulinate <=> (S)-4-Amino-5-oxopentanoate (R02272, EC 5.4.3.8). Catalysed by glutamate-1-semialdehyde 2,1-aminomutase: ATCC27039_01050, hemL (ATCC27039_20620).
4) 5-Aminolevulinate <=> Porphobilinogen. 2 5-Aminolevulinate <=> Porphobilinogen + 2 H2O (R00036, EC 4.2.1.24). Catalysed by porphobilinogen synthase: ATCC27039_20610.
5) Porphobilinogen <=> Hydroxymethylbilane. 4 Porphobilinogen + H2O <=> Hydroxymethylbilane + 4 Ammonia (R00084, EC 2.5.1.61). Catalysed by hydroxymethylbilane synthase: hemC (ATCC27039_20590).
6) Hydroxymethylbilane <=> Uroporphyrinogen III. Reaction R03165. No gene is listed for this step.
7) Uroporphyrinogen III <=> Coproporphyrinogen III. Uroporphyrinogen III <=> Coproporphyrinogen III + 4 CO2 (R03197, EC 4.1.1.37). Catalysed by uroporphyrinogen decarboxylase: ATCC27039_20570.
8) Coproporphyrinogen III <=> Protoporphyrinogen IX. Reaction R03220 or R06895. No gene is listed for this step.
9) Protoporphyrinogen IX <=> Protoporphyrin. Protoporphyrinogen IX + 3 Oxygen <=> Protoporphyrin + 3 Hydrogen peroxide (R03222, EC 1.3.3.4). Catalysed by protoporphyrinogen/coproporphyrinogen III oxidase: ATCC27039_20580. Alternatively: Protoporphyrinogen IX + 3 Quinone <=> Protoporphyrin + 3 Hydroquinone (R09489, EC 1.3.5.3). Catalysed by menaquinone-dependent protoporphyrinogen oxidase: ATCC27039_11680.
10) Protoporphyrin <=> Heme. Protoporphyrin + Fe2+ <=> Heme + 2 H+ (R00310, EC 4.98.1.1). Catalysed by protoporphyrin/coproporphyrin ferrochelatase: hemH_1 (ATCC27039_07210), hemH_2 (ATCC27039_20550).

## Reaction sequence 39
1) L-Glutamine <=> Carbamoyl phosphate. 2 ATP + L-Glutamine + HCO3- + H2O <=> 2 ADP + Orthophosphate + L-Glutamate + Carbamoyl phosphate (R00575, EC 6.3.5.5). Catalysed by carbamoyl-phosphate synthase large subunit: carB (ATCC27039_09900); carbamoyl-phosphate synthase small subunit: carA (ATCC27039_09910).
2) Carbamoyl phosphate <=> N-Carbamoyl-L-aspartate. Carbamoyl phosphate + L-Aspartate <=> Orthophosphate + N-Carbamoyl-L-aspartate (R01397, EC 2.1.3.2). Catalysed by aspartate carbamoyltransferase catalytic subunit: pyrB (ATCC27039_09930).
3) N-Carbamoyl-L-aspartate <=> (S)-Dihydroorotate. (S)-Dihydroorotate + H2O <=> N-Carbamoyl-L-aspartate (R01993, EC 3.5.2.3). Catalysed by dihydroorotase: pyrC (ATCC27039_09920).
4) (S)-Dihydroorotate <=> Orotate. (S)-Dihydroorotate + Quinone <=> Orotate + Hydroquinone (R01868, EC 1.3.5.2). Catalysed by dihydroorotate dehydrogenase: pyrD (ATCC27039_11210).
5) Orotate + 5-Phospho-alpha-D-ribose 1-diphosphate <=> Orotidine 5'-phosphate. Orotidine 5'-phosphate + Diphosphate <=> Orotate + 5-Phospho-alpha-D-ribose 1-diphosphate (R01870, EC 2.4.2.10). Catalysed by orotate phosphoribosyltransferase: pyrE (ATCC27039_19180).
6) Orotidine 5'-phosphate <=> UMP. Orotidine 5'-phosphate <=> UMP + CO2 (R00965, EC 4.1.1.23). Catalysed by orotidine-5'-phosphate decarboxylase: ATCC27039_09890.

## Reaction sequence 40 (genes listed for only part of it)
1) L-Glutamyl-tRNA(Glu) <=> (S)-4-Amino-5-oxopentanoate. Reaction R04109. No gene is listed for this step.
2) (S)-4-Amino-5-oxopentanoate <=> 5-Aminolevulinate. Reaction R02272 (ATCC27039_01050, hemL), as in step 3 of reaction sequence 38.
3) 5-Aminolevulinate <=> Porphobilinogen. Reaction R00036 (ATCC27039_20610), as in step 4 of reaction sequence 38.
4) Porphobilinogen <=> Hydroxymethylbilane. Reaction R00084 (hemC), as in step 5 of reaction sequence 38.
5) Hydroxymethylbilane <=> Uroporphyrinogen III. Reaction R03165. No gene is listed for this step.
6) Uroporphyrinogen III <=> Coproporphyrinogen III. Reaction R03197 (ATCC27039_20570), as in step 7 of reaction sequence 38.

This pathway is Metabolic pathways - Actinomyces naeslundii.
KEGG pathway ane01100
